Lactobacillus coleohominis DSM 14060 (Tjmoutinho/Lactobacillus): Porphyrin and chlorophyll metabolism
Organism: Limosilactobacillus coleohominis DSM 14060
15 reactions and 3 genes.
The model file names no subsystems; reactions are grouped by the subsystem or pathway that their identifiers have in BiGG, VMH, KEGG or MetaCyc, so a group may be only a fragment of its pathway.

reaction | equation | compartment | EC | gene rule | PMID
L-Glutamate:tRNA(Glu) ligase (AMP-forming) | ATP + L-Glutamate + tRNA-Glu → PPi + AMP + H+ + L-Glutamyl-tRNA-Glu | cytosol | 6.1.1.17, 6.1.1.24 | 887896_._3_._peg_._1741 | -
Nicotinate-nucleotide:dimethylbenzimidazole phospho-D-ribosyltransferase | Nicotinate ribonucleotide + Dimethylbenzimidazole → H+ + Niacin + alpha-Ribazole 5'-phosphate | cytosol | 2.4.2.21 | - | -
alpha-ribazole 5-phosphate phosphatase | H2O + alpha-Ribazole 5'-phosphate → Phosphate + alpha-Ribazole | cytosol | 3.1.3.73 | - | -
Adenosylcobalamin 5'-phosphate synthase | alpha-Ribazole + Adenosylcobinamide-GDP → H+ + GMP + Calomide | cytosol | 2.7.8.26 | - | -
Fe(II):oxygen oxidoreductase | 2 H2O + 4 fe3 → O2 + 4 H+ + 4 Fe2+ | cytosol | 1.16.3.1 | - | -
protoheme ferro-lyase (protoporphyrin-forming) | Protoporphyrin + Fe2+ ⇌ Heme + 2 H+ | cytosol | 4.99.1.1 | 887896_._3_._peg_._2590 or 887896_._3_._peg_._916 | -
S-Adenosyl-L-methionine:uroporphyrin-III C-methyltransferase | Sirohydrochlorin + Fe2+ → 2 H+ + Siroheme | cytosol | 4.99.1.4 | - | -
ATP:cobinamide Cobeta-adenosyltransferase | ATP + H+ + Cobinamide → Triphosphate + Adenosyl cobinamide | cytosol | 2.5.1.17 | - | -
Adenosyl cobinamide kinase | ATP + Adenosyl cobinamide → ADP + H+ + Adenosyl cobinamide phosphate | cytosol | 2.7.1.156 | - | -
Adenosyl cobinamide phosphate guanyltransferase | GTP + Adenosyl cobinamide phosphate → PPi + H+ + Adenosylcobinamide-GDP | cytosol | 2.7.7.62 | - | -
Protoporphyrinogen-IX:oxygen oxidoreductase | 6 H2O + 2 Protoporphyrin → 3 O2 + 2 ProtoporphyrinogenIX | cytosol | 1.3.3.4 | - | -
Coproporphyrinogen:oxygen oxidoreductase(decarboxylating) | 2 H2O + 2 CO2 + ProtoporphyrinogenIX → O2 + 2 H+ + CoproporphyrinogenIII | cytosol | 1.3.3.3 | - | -
Uroporphyrinogen-III carboxy-lyase | 4 CO2 + CoproporphyrinogenIII → 4 H+ + UroporphyrinogenIII | cytosol | 4.1.1.37 | - | -
S-Adenosyl-L-methionine:uroporphyrin-III C-methyltransferase | 2 S-Adenosyl-L-methionine + UroporphyrinogenIII → 2 S-Adenosyl-homocysteine + H+ + Precorrin 2 | cytosol | 2.1.1.107 | - | -
S-Adenosyl-L-methionine:uroporphyrin-III C-methyltransferase | NAD + Precorrin 2 → NADH + 2 H+ + Sirohydrochlorin | cytosol | 1.3.1.76 | - | -